Pathway: Metabolic pathways - Shewanella sp. MR-7 (part 2 of 8)
KEGG pathway shm01100
Organism: Shewanella sp. MR-7 (Prokaryotes > Bacteria > other Gammaproteobacteria > Shewanella)
Genes are placed on KEGG's reference pathway by orthology. The organism may not use every step.
Only part of this genome's gene assignments is listed here.

[Pentose phosphate pathway (Pentose phosphate cycle) (module M00004, complete in this genome)]
3) 6-Phospho-D-gluconate <=> D-Ribulose 5-phosphate. 6-Phospho-D-gluconate + NADP+ <=> D-Ribulose 5-phosphate + CO2 + NADPH + H+ (R01528, EC 1.1.1.44). Catalysed by 6-phosphogluconate dehydrogenase: Shewmr7_1684. Alternatively: 6-Phospho-D-gluconate + NAD+ <=> D-Ribulose 5-phosphate + CO2 + NADH + H+ (R10221, EC 1.1.1.343). Catalysed by 6-phosphogluconate dehydrogenase: Shewmr7_1684.
4) D-Ribulose 5-phosphate <=> D-Xylulose 5-phosphate (R01529, EC 5.1.3.1). Catalysed by ribulose-phosphate 3-epimerase: Shewmr7_0253.
5) From the product of step 3: D-Ribulose 5-phosphate <=> D-Ribose 5-phosphate. D-Ribose 5-phosphate <=> D-Ribulose 5-phosphate (R01056, EC 5.3.1.6). Catalysed by ribose 5-phosphate isomerase A: Shewmr7_1012.
6) D-Ribose 5-phosphate + D-Xylulose 5-phosphate <=> Sedoheptulose 7-phosphate + D-Glyceraldehyde 3-phosphate. Sedoheptulose 7-phosphate + D-Glyceraldehyde 3-phosphate <=> D-Ribose 5-phosphate + D-Xylulose 5-phosphate (R01641, EC 2.2.1.1). Catalysed by transketolase: Shewmr7_3250.
7) Sedoheptulose 7-phosphate + D-Glyceraldehyde 3-phosphate <=> D-Erythrose 4-phosphate + D-Fructose 6-phosphate (R08575, EC 2.2.1.2). Catalysed by transaldolase: Shewmr7_3049.
8) D-Erythrose 4-phosphate + D-Xylulose 5-phosphate <=> D-Fructose 6-phosphate + D-Glyceraldehyde 3-phosphate. D-Fructose 6-phosphate + D-Glyceraldehyde 3-phosphate <=> D-Erythrose 4-phosphate + D-Xylulose 5-phosphate (R01067, EC 2.2.1.1). Catalysed by transketolase: Shewmr7_3250.
9) D-Fructose 6-phosphate <=> alpha-D-Glucose 6-phosphate. alpha-D-Glucose 6-phosphate <=> D-Fructose 6-phosphate (R13199, EC 5.3.1.9). Catalysed by glucose-6-phosphate isomerase: Shewmr7_3050.
10) alpha-D-Glucose 6-phosphate <=> beta-D-Glucose 6-phosphate (R02739, EC 5.1.3.15, 5.3.1.9). Catalysed by glucose-6-phosphate 1-epimerase: Shewmr7_2460; glucose-6-phosphate isomerase: Shewmr7_3050.

[Valine/isoleucine biosynthesis, pyruvate => valine / 2-oxobutanoate => isoleucine (module M00019, complete in this genome)]
1) Pyruvate <=> (S)-2-Acetolactate. (S)-2-Acetolactate + CO2 <=> 2 Pyruvate (R00226, EC 2.2.1.6). Catalysed by acetolactate synthase I/II/III large subunit: Shewmr7_1830, Shewmr7_3664; acetolactate synthase I/III small subunit: Shewmr7_1829; acetolactate synthase II small subunit: Shewmr7_3663.
2) (S)-2-Acetolactate <=> 3-Hydroxy-3-methyl-2-oxobutanoic acid (R05071, EC 1.1.1.86). Catalysed by ketol-acid reductoisomerase: Shewmr7_3665.
3) 3-Hydroxy-3-methyl-2-oxobutanoic acid => (R)-2,3-Dihydroxy-3-methylbutanoate. (R)-2,3-Dihydroxy-3-methylbutanoate + NADP+ <=> 3-Hydroxy-3-methyl-2-oxobutanoic acid + NADPH + H+ (R04440, EC 1.1.1.86). Catalysed by ketol-acid reductoisomerase: Shewmr7_3665.
  Alternative to steps 2-3: (S)-2-Acetolactate => (R)-2,3-Dihydroxy-3-methylbutanoate. (R)-2,3-Dihydroxy-3-methylbutanoate + NADP+ <=> (S)-2-Acetolactate + NADPH + H+ (R04439, EC 1.1.1.86). Catalysed by ketol-acid reductoisomerase: Shewmr7_3665.
4) (R)-2,3-Dihydroxy-3-methylbutanoate <=> 3-Methyl-2-oxobutanoic acid. (R)-2,3-Dihydroxy-3-methylbutanoate <=> 3-Methyl-2-oxobutanoic acid + H2O (R04441, EC 4.2.1.9). Catalysed by dihydroxy-acid dehydratase: Shewmr7_3662.
5) 3-Methyl-2-oxobutanoic acid <=> L-Valine. L-Valine + 2-Oxoglutarate <=> 3-Methyl-2-oxobutanoic acid + L-Glutamate (R01214, EC 2.6.1.42). Catalysed by branched-chain amino acid aminotransferase: Shewmr7_0310.
6) New starting compound: 2-Oxobutanoate <=> (S)-2-Aceto-2-hydroxybutanoate. Pyruvate + 2-Oxobutanoate <=> (S)-2-Aceto-2-hydroxybutanoate + CO2 (R08648, EC 2.2.1.6). Catalysed by acetolactate synthase I/II/III large subunit: Shewmr7_1830, Shewmr7_3664; acetolactate synthase I/III small subunit: Shewmr7_1829; acetolactate synthase II small subunit: Shewmr7_3663.
7) (S)-2-Aceto-2-hydroxybutanoate <=> (R)-3-Hydroxy-3-methyl-2-oxopentanoate (R05069, EC 1.1.1.86). Catalysed by ketol-acid reductoisomerase: Shewmr7_3665.
8) (R)-3-Hydroxy-3-methyl-2-oxopentanoate => (R)-2,3-Dihydroxy-3-methylpentanoate. (R)-2,3-Dihydroxy-3-methylpentanoate + NADP+ <=> (R)-3-Hydroxy-3-methyl-2-oxopentanoate + NADPH + H+ (R05068, EC 1.1.1.86). Catalysed by ketol-acid reductoisomerase: Shewmr7_3665.
9) (R)-2,3-Dihydroxy-3-methylpentanoate <=> (S)-3-Methyl-2-oxopentanoic acid. (R)-2,3-Dihydroxy-3-methylpentanoate <=> (S)-3-Methyl-2-oxopentanoic acid + H2O (R05070, EC 4.2.1.9). Catalysed by dihydroxy-acid dehydratase: Shewmr7_3662.
10) (S)-3-Methyl-2-oxopentanoic acid <=> L-Isoleucine. L-Isoleucine + 2-Oxoglutarate <=> (S)-3-Methyl-2-oxopentanoic acid + L-Glutamate (R02199, EC 2.6.1.42). Catalysed by branched-chain amino acid aminotransferase: Shewmr7_0310.

[Heme biosynthesis, plants and bacteria, glutamate => heme (module M00121, complete in this genome)]
1) L-Glutamate <=> L-Glutamyl-tRNA(Glu). tRNA(Glu) + L-Glutamate + ATP <=> L-Glutamyl-tRNA(Glu) + Diphosphate + AMP (R05578, EC 6.1.1.17). Catalysed by glutamyl-tRNA synthetase: Shewmr7_1430.
2) L-Glutamyl-tRNA(Glu) <=> (S)-4-Amino-5-oxopentanoate. L-Glutamyl-tRNA(Glu) + NADPH + H+ <=> (S)-4-Amino-5-oxopentanoate + tRNA(Glu) + NADP+ (R04109, EC 1.2.1.70). Catalysed by glutamyl-tRNA reductase: Shewmr7_0796.
3) (S)-4-Amino-5-oxopentanoate <=> 5-Aminolevulinate. 5-Aminolevulinate <=> (S)-4-Amino-5-oxopentanoate (R02272, EC 5.4.3.8). Catalysed by glutamate-1-semialdehyde 2,1-aminomutase: Shewmr7_2975.
4) 5-Aminolevulinate <=> Porphobilinogen. 2 5-Aminolevulinate <=> Porphobilinogen + 2 H2O (R00036, EC 4.2.1.24). Catalysed by porphobilinogen synthase: Shewmr7_0396, Shewmr7_2260.
5) Porphobilinogen <=> Hydroxymethylbilane. 4 Porphobilinogen + H2O <=> Hydroxymethylbilane + 4 Ammonia (R00084, EC 2.5.1.61). Catalysed by hydroxymethylbilane synthase: Shewmr7_3638.
6) Hydroxymethylbilane <=> Uroporphyrinogen III. Hydroxymethylbilane <=> Uroporphyrinogen III + H2O (R03165, EC 4.2.1.75). Catalysed by uroporphyrinogen-III synthase: Shewmr7_3639.
7) Uroporphyrinogen III <=> Coproporphyrinogen III. Uroporphyrinogen III <=> Coproporphyrinogen III + 4 CO2 (R03197, EC 4.1.1.37). Catalysed by uroporphyrinogen decarboxylase: Shewmr7_3590.
8) Coproporphyrinogen III <=> Protoporphyrinogen IX. Coproporphyrinogen III + Oxygen <=> Protoporphyrinogen IX + 2 CO2 + 2 H2O (R03220, EC 1.3.3.3). Catalysed by coproporphyrinogen III oxidase: Shewmr7_0033. Alternatively: Coproporphyrinogen III + 2 S-Adenosyl-L-methionine <=> Protoporphyrinogen IX + 2 CO2 + 2 L-Methionine + 2 5'-Deoxyadenosine (R06895, EC 1.3.98.3). Catalysed by oxygen-independent coproporphyrinogen III oxidase: Shewmr7_4003.
9) Protoporphyrinogen IX <=> Protoporphyrin. Protoporphyrinogen IX + 3 Quinone <=> Protoporphyrin + 3 Hydroquinone (R09489, EC 1.3.5.3). Catalysed by menaquinone-dependent protoporphyrinogen oxidase: Shewmr7_0020, Shewmr7_0022, Shewmr7_0906.
10) Protoporphyrin <=> Heme. Protoporphyrin + Fe2+ <=> Heme + 2 H+ (R00310, EC 4.98.1.1). Catalysed by protoporphyrin/coproporphyrin ferrochelatase: Shewmr7_1268, Shewmr7_2320.

[Histidine biosynthesis, PRPP => histidine (module M00026, complete in this genome)]
1) 5-Phospho-alpha-D-ribose 1-diphosphate <=> 1-(5-Phospho-D-ribosyl)-ATP. 1-(5-Phospho-D-ribosyl)-ATP + Diphosphate <=> ATP + 5-Phospho-alpha-D-ribose 1-diphosphate (R01071, EC 2.4.2.17). Catalysed by ATP phosphoribosyltransferase: Shewmr7_2177.
2) 1-(5-Phospho-D-ribosyl)-ATP <=> Phosphoribosyl-AMP. 1-(5-Phospho-D-ribosyl)-ATP + H2O <=> Phosphoribosyl-AMP + Diphosphate (R04035, EC 3.6.1.31). Catalysed by phosphoribosyl-AMP cyclohydrolase / phosphoribosyl-ATP pyrophosphohydrolase: Shewmr7_2184.
3) Phosphoribosyl-AMP <=> 5-(5-Phospho-D-ribosylaminoformimino)-1-(5-phosphoribosyl)-imidazole-4-carboxamide. Phosphoribosyl-AMP + H2O <=> 5-(5-Phospho-D-ribosylaminoformimino)-1-(5-phosphoribosyl)-imidazole-4-carboxamide (R04037, EC 3.5.4.19). Catalysed by phosphoribosyl-AMP cyclohydrolase / phosphoribosyl-ATP pyrophosphohydrolase: Shewmr7_2184.
4) 5-(5-Phospho-D-ribosylaminoformimino)-1-(5-phosphoribosyl)-imidazole-4-carboxamide <=> N-(5'-Phospho-D-1'-ribulosylformimino)-5-amino-1-(5''-phospho-D-ribosyl)-4-imidazolecarboxamide (R04640, EC 5.3.1.16). Catalysed by phosphoribosylformimino-5-aminoimidazole carboxamide ribotide isomerase: Shewmr7_2182.
5) N-(5'-Phospho-D-1'-ribulosylformimino)-5-amino-1-(5''-phospho-D-ribosyl)-4-imidazolecarboxamide <=> D-erythro-1-(Imidazol-4-yl)glycerol 3-phosphate. N-(5'-Phospho-D-1'-ribulosylformimino)-5-amino-1-(5''-phospho-D-ribosyl)-4-imidazolecarboxamide + L-Glutamine <=> D-erythro-1-(Imidazol-4-yl)glycerol 3-phosphate + 1-(5'-Phosphoribosyl)-5-amino-4-imidazolecarboxamide + L-Glutamate (R04558, EC 4.3.2.10). Catalysed by imidazole glycerol-phosphate synthase subunit HisF: Shewmr7_2183; imidazole glycerol-phosphate synthase subunit HisH: Shewmr7_2181.
6) D-erythro-1-(Imidazol-4-yl)glycerol 3-phosphate <=> 3-(Imidazol-4-yl)-2-oxopropyl phosphate. D-erythro-1-(Imidazol-4-yl)glycerol 3-phosphate <=> 3-(Imidazol-4-yl)-2-oxopropyl phosphate + H2O (R03457, EC 4.2.1.19). Catalysed by imidazoleglycerol-phosphate dehydratase / histidinol-phosphatase: Shewmr7_2180.
7) 3-(Imidazol-4-yl)-2-oxopropyl phosphate <=> L-Histidinol phosphate. L-Histidinol phosphate + 2-Oxoglutarate <=> 3-(Imidazol-4-yl)-2-oxopropyl phosphate + L-Glutamate (R03243, EC 2.6.1.9). Catalysed by histidinol-phosphate aminotransferase: Shewmr7_2179.
8) L-Histidinol phosphate <=> L-Histidinol. L-Histidinol phosphate + H2O <=> L-Histidinol + Orthophosphate (R03013, EC 3.1.3.15). Catalysed by imidazoleglycerol-phosphate dehydratase / histidinol-phosphatase: Shewmr7_2180.
9) L-Histidinol <=> L-Histidinal. L-Histidinol + NAD+ <=> L-Histidinal + NADH + H+ (R03012, EC 1.1.1.23). Catalysed by histidinol dehydrogenase: Shewmr7_2178.
10) L-Histidinal <=> L-Histidine. L-Histidinal + H2O + NAD+ <=> L-Histidine + NADH + H+ (R01163, EC 1.1.1.23). Catalysed by histidinol dehydrogenase: Shewmr7_2178.

[KDO2-lipid A biosynthesis, Raetz pathway, LpxL-LpxM type (module M00060, complete in this genome)]
1) UDP-N-acetyl-alpha-D-glucosamine <=> UDP-3-O-(3-hydroxytetradecanoyl)-N-acetylglucosamine. (3R)-3-Hydroxytetradecanoyl-[acyl-carrier protein] + UDP-N-acetyl-alpha-D-glucosamine <=> Acyl-carrier protein + UDP-3-O-(3-hydroxytetradecanoyl)-N-acetylglucosamine (R04567, EC 2.3.1.129). Catalysed by UDP-N-acetylglucosamine acyltransferase: Shewmr7_2696.
2) UDP-3-O-(3-hydroxytetradecanoyl)-N-acetylglucosamine <=> UDP-3-O-(3-hydroxytetradecanoyl)-D-glucosamine. UDP-3-O-(3-hydroxytetradecanoyl)-N-acetylglucosamine + H2O <=> UDP-3-O-(3-hydroxytetradecanoyl)-D-glucosamine + Acetate (R04587, EC 3.5.1.108). Catalysed by UDP-3-O-[3-hydroxymyristoyl] N-acetylglucosamine deacetylase: Shewmr7_0391.
3) UDP-3-O-(3-hydroxytetradecanoyl)-D-glucosamine <=> UDP-2,3-bis(3-hydroxytetradecanoyl)glucosamine. UDP-3-O-(3-hydroxytetradecanoyl)-D-glucosamine + (3R)-3-Hydroxytetradecanoyl-[acyl-carrier protein] <=> UDP-2,3-bis(3-hydroxytetradecanoyl)glucosamine + Acyl-carrier protein (R04550, EC 2.3.1.191). Catalysed by UDP-3-O-[3-hydroxymyristoyl] glucosamine N-acyltransferase: Shewmr7_2698.
4) UDP-2,3-bis(3-hydroxytetradecanoyl)glucosamine <=> Lipid X. UDP-2,3-bis(3-hydroxytetradecanoyl)glucosamine + H2O <=> UMP + Lipid X (R04549, EC 3.6.1.54). Catalysed by UDP-2,3-diacylglucosamine hydrolase: Shewmr7_2568.
5) UDP-2,3-bis(3-hydroxytetradecanoyl)glucosamine + Lipid X <=> Lipid A disaccharide. UDP-2,3-bis(3-hydroxytetradecanoyl)glucosamine + Lipid X <=> UDP + Lipid A disaccharide (R04606, EC 2.4.1.182). Catalysed by lipid-A-disaccharide synthase: Shewmr7_2695.
6) Lipid A disaccharide <=> 2,3,2'3'-Tetrakis(3-hydroxytetradecanoyl)-D-glucosaminyl-1,6-beta-D-glucosamine 1,4'-bisphosphate. ATP + Lipid A disaccharide <=> ADP + 2,3,2'3'-Tetrakis(3-hydroxytetradecanoyl)-D-glucosaminyl-1,6-beta-D-glucosamine 1,4'-bisphosphate (R04657, EC 2.7.1.130). Catalysed by tetraacyldisaccharide 4'-kinase: Shewmr7_2491.
7) 2,3,2'3'-Tetrakis(3-hydroxytetradecanoyl)-D-glucosaminyl-1,6-beta-D-glucosamine 1,4'-bisphosphate <=> 3-Deoxy-D-manno-octulosonyl-lipid IV(A). 2,3,2'3'-Tetrakis(3-hydroxytetradecanoyl)-D-glucosaminyl-1,6-beta-D-glucosamine 1,4'-bisphosphate + CMP-3-deoxy-D-manno-octulosonate <=> 3-Deoxy-D-manno-octulosonyl-lipid IV(A) + CMP (R04658, EC 2.4.99.12). Catalysed by 3-deoxy-D-manno-octulosonic-acid transferase: Shewmr7_3990.
8) 3-Deoxy-D-manno-octulosonyl-lipid IV(A) <=> KDO2-lipid IVA. 3-Deoxy-D-manno-octulosonyl-lipid IV(A) + CMP-3-deoxy-D-manno-octulosonate <=> KDO2-lipid IVA + CMP (R05074, EC 2.4.99.13). Catalysed by 3-deoxy-D-manno-octulosonic-acid transferase: Shewmr7_3990.
9) KDO2-lipid IVA <=> Lauroyl-KDO2-lipid IV(A). Dodecanoyl-[acyl-carrier protein] + KDO2-lipid IVA <=> Lauroyl-KDO2-lipid IV(A) + Acyl-carrier protein (R05146, EC 2.3.1.241). Catalysed by Kdo2-lipid IVA lauroyltransferase/acyltransferase: Shewmr7_0885.
10) Lauroyl-KDO2-lipid IV(A) <=> KDO2-lipid A. Tetradecanoyl-[acp] + Lauroyl-KDO2-lipid IV(A) <=> KDO2-lipid A + Acyl-carrier protein (R05075, EC 2.3.1.243). Catalysed by lauroyl-Kdo2-lipid IVA myristoyltransferase: Shewmr7_2166.

[Lysine biosynthesis, succinyl-DAP pathway, aspartate => lysine (module M00016, complete in this genome)]
1) L-Aspartate <=> 4-Phospho-L-aspartate. ATP + L-Aspartate <=> ADP + 4-Phospho-L-aspartate (R00480, EC 2.7.2.4). Catalysed by aspartate kinase: Shewmr7_1199, Shewmr7_3369; bifunctional aspartokinase / homoserine dehydrogenase 1: Shewmr7_1209; bifunctional aspartokinase / homoserine dehydrogenase 2: Shewmr7_0513.
2) 4-Phospho-L-aspartate <=> L-Aspartate 4-semialdehyde. L-Aspartate 4-semialdehyde + Orthophosphate + NADP+ <=> 4-Phospho-L-aspartate + NADPH + H+ (R02291, EC 1.2.1.11). Catalysed by aspartate-semialdehyde dehydrogenase: Shewmr7_1489.
3) L-Aspartate 4-semialdehyde <=> (2S,4S)-4-Hydroxy-2,3,4,5-tetrahydrodipicolinate. L-Aspartate 4-semialdehyde + Pyruvate <=> (2S,4S)-4-Hydroxy-2,3,4,5-tetrahydrodipicolinate + H2O (R10147, EC 4.3.3.7). Catalysed by 4-hydroxy-tetrahydrodipicolinate synthase: Shewmr7_2412.
4) (2S,4S)-4-Hydroxy-2,3,4,5-tetrahydrodipicolinate <=> 2,3,4,5-Tetrahydrodipicolinate. 2,3,4,5-Tetrahydrodipicolinate + NAD+ + H2O <=> (2S,4S)-4-Hydroxy-2,3,4,5-tetrahydrodipicolinate + NADH + H+ (R04198, EC 1.17.1.8). Catalysed by 4-hydroxy-tetrahydrodipicolinate reductase: Shewmr7_1002. Alternatively: 2,3,4,5-Tetrahydrodipicolinate + NADP+ + H2O <=> (2S,4S)-4-Hydroxy-2,3,4,5-tetrahydrodipicolinate + NADPH + H+ (R04199, EC 1.17.1.8). Catalysed by 4-hydroxy-tetrahydrodipicolinate reductase: Shewmr7_1002.
5) 2,3,4,5-Tetrahydrodipicolinate <=> N-Succinyl-2-L-amino-6-oxoheptanedioate. Succinyl-CoA + 2,3,4,5-Tetrahydrodipicolinate + H2O <=> CoA + N-Succinyl-2-L-amino-6-oxoheptanedioate (R04365, EC 2.3.1.117). Catalysed by 2,3,4,5-tetrahydropyridine-2,6-dicarboxylate N-succinyltransferase: Shewmr7_2711.
6) N-Succinyl-2-L-amino-6-oxoheptanedioate <=> N-Succinyl-LL-2,6-diaminoheptanedioate. N-Succinyl-LL-2,6-diaminoheptanedioate + 2-Oxoglutarate <=> N-Succinyl-2-L-amino-6-oxoheptanedioate + L-Glutamate (R04475, EC 2.6.1.17). Catalysed by acetylornithine/N-succinyldiaminopimelate aminotransferase: Shewmr7_3419.
7) N-Succinyl-LL-2,6-diaminoheptanedioate <=> LL-2,6-Diaminoheptanedioate. N-Succinyl-LL-2,6-diaminoheptanedioate + H2O <=> Succinate + LL-2,6-Diaminoheptanedioate (R02734, EC 3.5.1.18). Catalysed by succinyl-diaminopimelate desuccinylase: Shewmr7_2121.
8) LL-2,6-Diaminoheptanedioate <=> meso-2,6-Diaminoheptanedioate (R02735, EC 5.1.1.7). Catalysed by diaminopimelate epimerase: Shewmr7_3633.
9) meso-2,6-Diaminoheptanedioate <=> L-Lysine. meso-2,6-Diaminoheptanedioate <=> L-Lysine + CO2 (R00451, EC 4.1.1.20). Catalysed by diaminopimelate decarboxylase: Shewmr7_3634.

[Methionine biosynthesis, aspartate => homoserine => methionine (module M00017, complete in this genome)]
1) L-Aspartate <=> 4-Phospho-L-aspartate. Reaction R00480 (Shewmr7_1199, Shewmr7_3369, Shewmr7_1209, Shewmr7_0513), as in step 1 of module M00016.
2) 4-Phospho-L-aspartate <=> L-Aspartate 4-semialdehyde. Reaction R02291 (Shewmr7_1489), as in step 2 of module M00016.
3) L-Aspartate 4-semialdehyde <=> L-Homoserine. L-Homoserine + NAD+ <=> L-Aspartate 4-semialdehyde + NADH + H+ (R01773, EC 1.1.1.3). Catalysed by bifunctional aspartokinase / homoserine dehydrogenase 1: Shewmr7_1209; bifunctional aspartokinase / homoserine dehydrogenase 2: Shewmr7_0513. Alternatively: L-Homoserine + NADP+ <=> L-Aspartate 4-semialdehyde + NADPH + H+ (R01775, EC 1.1.1.3). Catalysed by bifunctional aspartokinase / homoserine dehydrogenase 1: Shewmr7_1209; bifunctional aspartokinase / homoserine dehydrogenase 2: Shewmr7_0513.
4) L-Homoserine <=> O-Succinyl-L-homoserine. Succinyl-CoA + L-Homoserine <=> CoA + O-Succinyl-L-homoserine (R01777, EC 2.3.1.46). Catalysed by homoserine O-succinyltransferase/O-acetyltransferase: Shewmr7_2665.
5) O-Succinyl-L-homoserine <=> L-Cystathionine. O-Succinyl-L-homoserine + L-Cysteine <=> L-Cystathionine + Succinate (R03260, EC 2.5.1.48). Catalysed by cystathionine gamma-synthase: Shewmr7_0512.
6) From the product of step 3: L-Homoserine <=> O-Phospho-L-homoserine. ATP + L-Homoserine <=> ADP + O-Phospho-L-homoserine (R01771, EC 2.7.1.39). Catalysed by homoserine kinase: Shewmr7_1210.
7) O-Phospho-L-homoserine <=> L-Cystathionine. Reaction R13363.
8) L-Cystathionine <=> L-Homocysteine. L-Cystathionine + H2O <=> L-Homocysteine + Ammonia + Pyruvate (R01286, EC 4.4.1.13). Catalysed by cysteine-S-conjugate beta-lyase: Shewmr7_2281.
9) L-Homocysteine <=> L-Methionine. 5-Methyltetrahydrofolate + L-Homocysteine <=> Tetrahydrofolate + L-Methionine (R00946, EC 2.1.1.13). Catalysed by 5-methyltetrahydrofolate--homocysteine methyltransferase: Shewmr7_3184. Alternatively: 5-Methyltetrahydropteroyltri-L-glutamate + L-Homocysteine <=> Tetrahydropteroyltri-L-glutamate + L-Methionine (R04405, EC 2.1.1.14). Catalysed by 5-methyltetrahydropteroyltriglutamate--homocysteine methyltransferase: Shewmr7_0654.

[Cobalamin biosynthesis, cobyrinate a,c-diamide => cobalamin (module M00122, complete in this genome)]
1) Cob(II)yrinate a,c diamide <=> Adenosyl cobyrinate a,c diamide. 2 ATP + 2 Cob(II)yrinate a,c diamide + [Reduced NADPH---hemoprotein reductase] <=> 2 Triphosphate + 2 Adenosyl cobyrinate a,c diamide + [Oxidized NADPH---hemoprotein reductase] (R12184, EC 2.5.1.17). Catalysed by cob(I)alamin adenosyltransferase: Shewmr7_3176.
2) Adenosyl cobyrinate a,c diamide <=> Adenosyl cobyrinate hexaamide. Adenosyl cobyrinate a,c diamide + 4 L-Glutamine + 4 ATP + 4 H2O <=> Adenosyl cobyrinate hexaamide + 4 L-Glutamate + 4 Orthophosphate + 4 ADP (R05225, EC 6.3.5.10). Catalysed by adenosylcobyric acid synthase: Shewmr7_3177.
3) Adenosyl cobyrinate hexaamide <=> Adenosyl cobinamide. ATP + Adenosyl cobyrinate hexaamide + (R)-1-Aminopropan-2-ol <=> ADP + Orthophosphate + Adenosyl cobinamide (R07302, EC 6.3.1.10). Catalysed by adenosylcobinamide-phosphate synthase: Shewmr7_2957.
4) Adenosyl cobinamide <=> Adenosyl cobinamide phosphate. Adenosyl cobinamide + ATP <=> Adenosyl cobinamide phosphate + ADP (R05221, EC 2.7.1.156). Catalysed by adenosylcobinamide kinase / adenosylcobinamide-phosphate guanylyltransferase: Shewmr7_3178. Alternatively: Adenosyl cobinamide + GTP <=> Adenosyl cobinamide phosphate + GDP (R06558, EC 2.7.1.156). Catalysed by adenosylcobinamide kinase / adenosylcobinamide-phosphate guanylyltransferase: Shewmr7_3178.
  Alternative to steps 3-4: Adenosyl cobyrinate hexaamide <=> Adenosyl cobinamide phosphate. Adenosyl cobyrinate hexaamide + D-1-Aminopropan-2-ol O-phosphate + ATP <=> Adenosyl cobinamide phosphate + ADP + Orthophosphate (R06529, EC 6.3.1.10). Catalysed by adenosylcobinamide-phosphate synthase: Shewmr7_2957.
5) Adenosyl cobinamide phosphate <=> Adenosine-GDP-cobinamide. Adenosyl cobinamide phosphate + GTP <=> Adenosine-GDP-cobinamide + Diphosphate (R05222, EC 2.7.7.62). Catalysed by adenosylcobinamide kinase / adenosylcobinamide-phosphate guanylyltransferase: Shewmr7_3178.
6) New starting compound: Dimethylbenzimidazole <=> N1-(5-Phospho-alpha-D-ribosyl)-5,6-dimethylbenzimidazole. Nicotinate D-ribonucleotide + Dimethylbenzimidazole <=> Nicotinate + N1-(5-Phospho-alpha-D-ribosyl)-5,6-dimethylbenzimidazole + H+ (R04148, EC 2.4.2.21). Catalysed by nicotinate-nucleotide--dimethylbenzimidazole phosphoribosyltransferase: Shewmr7_3180.
7) N1-(5-Phospho-alpha-D-ribosyl)-5,6-dimethylbenzimidazole <=> alpha-Ribazole. N1-(5-Phospho-alpha-D-ribosyl)-5,6-dimethylbenzimidazole + H2O <=> alpha-Ribazole + Orthophosphate (R04594, EC 3.1.3.73). Catalysed by alpha-ribazole phosphatase: Shewmr7_3183.
8) Adenosine-GDP-cobinamide + alpha-Ribazole <=> Cobamide coenzyme. Cobamide coenzyme + GMP <=> Adenosine-GDP-cobinamide + alpha-Ribazole (R05223, EC 2.7.8.26). Catalysed by adenosylcobinamide-GDP ribazoletransferase: Shewmr7_3179.

[Riboflavin biosynthesis, plants and bacteria, GTP => riboflavin/FMN/FAD (module M00125, complete in this genome)]
1) GTP <=> 2,5-Diamino-6-(5-phospho-D-ribosylamino)pyrimidin-4(3H)-one. GTP + 4 H2O <=> Formate + 2,5-Diamino-6-(5-phospho-D-ribosylamino)pyrimidin-4(3H)-one + 2 Orthophosphate (R00425, EC 3.5.4.25). Catalysed by GTP cyclohydrolase II: Shewmr7_2508; 3,4-dihydroxy 2-butanone 4-phosphate synthase / GTP cyclohydrolase II: Shewmr7_1164.
2) 2,5-Diamino-6-(5-phospho-D-ribosylamino)pyrimidin-4(3H)-one <=> 5-Amino-6-(5'-phosphoribosylamino)uracil. 2,5-Diamino-6-(5-phospho-D-ribosylamino)pyrimidin-4(3H)-one + H2O <=> 5-Amino-6-(5'-phosphoribosylamino)uracil + Ammonia (R03459, EC 3.5.4.26). Catalysed by diaminohydroxyphosphoribosylaminopyrimidine deaminase / 5-amino-6-(5-phosphoribosylamino)uracil reductase: Shewmr7_1162.
3) 5-Amino-6-(5'-phosphoribosylamino)uracil <=> 5-Amino-6-(5'-phospho-D-ribitylamino)uracil. 5-Amino-6-(5'-phospho-D-ribitylamino)uracil + NADP+ <=> 5-Amino-6-(5'-phosphoribosylamino)uracil + NADPH + H+ (R03458, EC 1.1.1.193). Catalysed by diaminohydroxyphosphoribosylaminopyrimidine deaminase / 5-amino-6-(5-phosphoribosylamino)uracil reductase: Shewmr7_1162.
4) 5-Amino-6-(5'-phospho-D-ribitylamino)uracil <=> 5-Amino-6-(1-D-ribitylamino)uracil. 5-Amino-6-(5'-phospho-D-ribitylamino)uracil + H2O <=> 5-Amino-6-(1-D-ribitylamino)uracil + Orthophosphate (R07280, EC 3.1.3.104). Catalysed by FMN hydrolase / 5-amino-6-(5-phospho-D-ribitylamino)uracil phosphatase: Shewmr7_3630.
5) New starting compound: D-Ribulose 5-phosphate <=> L-3,4-Dihydroxybutan-2-one 4-phosphate. D-Ribulose 5-phosphate <=> L-3,4-Dihydroxybutan-2-one 4-phosphate + Formate (R07281, EC 4.1.99.12). Catalysed by 3,4-dihydroxy 2-butanone 4-phosphate synthase: Shewmr7_0129; 3,4-dihydroxy 2-butanone 4-phosphate synthase / GTP cyclohydrolase II: Shewmr7_1164.
6) 5-Amino-6-(1-D-ribitylamino)uracil + L-3,4-Dihydroxybutan-2-one 4-phosphate <=> 6,7-Dimethyl-8-(D-ribityl)lumazine. 5-Amino-6-(1-D-ribitylamino)uracil + L-3,4-Dihydroxybutan-2-one 4-phosphate <=> 6,7-Dimethyl-8-(D-ribityl)lumazine + 2 H2O + Orthophosphate (R04457, EC 2.5.1.78). Catalysed by 6,7-dimethyl-8-ribityllumazine synthase: Shewmr7_1165.
7) 6,7-Dimethyl-8-(D-ribityl)lumazine <=> Riboflavin. 2 6,7-Dimethyl-8-(D-ribityl)lumazine <=> Riboflavin + 5-Amino-6-(1-D-ribitylamino)uracil (R00066, EC 2.5.1.9). Catalysed by riboflavin synthase: Shewmr7_1163, Shewmr7_2024.
8) Riboflavin <=> FMN. ATP + Riboflavin <=> ADP + FMN (R00549, EC 2.7.1.26). Catalysed by riboflavin kinase / FMN adenylyltransferase: Shewmr7_3040.
9) FMN <=> FAD. ATP + FMN <=> Diphosphate + FAD (R00161, EC 2.7.7.2). Catalysed by riboflavin kinase / FMN adenylyltransferase: Shewmr7_3040.

[Leucine degradation, leucine => acetoacetate + acetyl-CoA (module M00036, complete in this genome)]
1) L-Leucine <=> 4-Methyl-2-oxopentanoate. L-Leucine + 2-Oxoglutarate <=> 4-Methyl-2-oxopentanoate + L-Glutamate (R01090, EC 2.6.1.42). Catalysed by branched-chain amino acid aminotransferase: Shewmr7_0310.
2) 4-Methyl-2-oxopentanoate + Enzyme N6-(lipoyl)lysine => [Dihydrolipoyllysine-residue (2-methylpropanoyl)transferase] S-(3-methylbutanoyl)dihydrolipoyllysine. 4-Methyl-2-oxopentanoate + Thiamin diphosphate <=> 3-Methyl-1-hydroxybutyl-ThPP + CO2 (R07601, EC 1.2.4.4). Catalysed by 2-oxoisovalerate dehydrogenase E1 component subunit alpha: Shewmr7_1947; 2-oxoisovalerate dehydrogenase E1 component subunit beta: Shewmr7_1948. Then: 3-Methyl-1-hydroxybutyl-ThPP + Enzyme N6-(lipoyl)lysine <=> [Dihydrolipoyllysine-residue (2-methylpropanoyl)transferase] S-(3-methylbutanoyl)dihydrolipoyllysine + Thiamin diphosphate (R07602, EC 1.2.4.4). Catalysed by 2-oxoisovalerate dehydrogenase E1 component subunit alpha: Shewmr7_1947; 2-oxoisovalerate dehydrogenase E1 component subunit beta: Shewmr7_1948.
3) [Dihydrolipoyllysine-residue (2-methylpropanoyl)transferase] S-(3-methylbutanoyl)dihydrolipoyllysine <=> 3-Methylbutanoyl-CoA + Enzyme N6-(dihydrolipoyl)lysine. 3-Methylbutanoyl-CoA + Enzyme N6-(dihydrolipoyl)lysine <=> CoA + [Dihydrolipoyllysine-residue (2-methylpropanoyl)transferase] S-(3-methylbutanoyl)dihydrolipoyllysine (R04097, EC 2.3.1.168). Catalysed by 2-oxoisovalerate dehydrogenase E2 component (dihydrolipoyl transacylase): Shewmr7_1949.
4) Enzyme N6-(dihydrolipoyl)lysine <=> Enzyme N6-(lipoyl)lysine. Reaction R07618 (Shewmr7_3597), as in step 6 of module M00009.
5) From the product of step 3: 3-Methylbutanoyl-CoA <=> 3-Methylcrotonyl-CoA. 3-Methylbutanoyl-CoA + FAD <=> 3-Methylcrotonyl-CoA + FADH2 (R04095, EC 1.3.8.4). Catalysed by isovaleryl-CoA dehydrogenase: Shewmr7_2394.
6) 3-Methylcrotonyl-CoA <=> 3-Methylglutaconyl-CoA. ATP + 3-Methylcrotonyl-CoA + HCO3- <=> ADP + Orthophosphate + 3-Methylglutaconyl-CoA (R04138, EC 6.4.1.4). Catalysed by 3-methylcrotonyl-CoA carboxylase alpha subunit: Shewmr7_2397; 3-methylcrotonyl-CoA carboxylase beta subunit: Shewmr7_2395.
7) 3-Methylglutaconyl-CoA <=> (S)-3-Hydroxy-3-methylglutaryl-CoA. (S)-3-Hydroxy-3-methylglutaryl-CoA <=> 3-Methylglutaconyl-CoA + H2O (R02085, EC 4.2.1.18). Catalysed by methylglutaconyl-CoA hydratase: Shewmr7_2396.
8) (S)-3-Hydroxy-3-methylglutaryl-CoA <=> Acetoacetate. (S)-3-Hydroxy-3-methylglutaryl-CoA <=> Acetyl-CoA + Acetoacetate (R01360, EC 4.1.3.4). Catalysed by hydroxymethylglutaryl-CoA lyase: Shewmr7_2398.

[Menaquinone biosynthesis, chorismate (+ polyprenyl-PP) => menaquinol (module M00116, complete in this genome)]
1) Chorismate <=> Isochorismate (R01717, EC 5.4.4.2). Catalysed by menaquinone-specific isochorismate synthase: Shewmr7_3961.
2) Isochorismate <=> 2-Succinyl-5-enolpyruvyl-6-hydroxy-3-cyclohexene-1-carboxylate. Isochorismate + 2-Oxoglutarate <=> 2-Succinyl-5-enolpyruvyl-6-hydroxy-3-cyclohexene-1-carboxylate + CO2 (R08165, EC 2.2.1.9). Catalysed by 2-succinyl-5-enolpyruvyl-6-hydroxy-3-cyclohexene-1-carboxylate synthase: Shewmr7_3840.
3) 2-Succinyl-5-enolpyruvyl-6-hydroxy-3-cyclohexene-1-carboxylate <=> (1R,6R)-6-Hydroxy-2-succinylcyclohexa-2,4-diene-1-carboxylate. 2-Succinyl-5-enolpyruvyl-6-hydroxy-3-cyclohexene-1-carboxylate <=> (1R,6R)-6-Hydroxy-2-succinylcyclohexa-2,4-diene-1-carboxylate + Pyruvate (R08166, EC 4.2.99.20). Catalysed by 2-succinyl-6-hydroxy-2,4-cyclohexadiene-1-carboxylate synthase: Shewmr7_3841.
4) (1R,6R)-6-Hydroxy-2-succinylcyclohexa-2,4-diene-1-carboxylate <=> 2-Succinylbenzoate. 2-Succinylbenzoate + H2O <=> (1R,6R)-6-Hydroxy-2-succinylcyclohexa-2,4-diene-1-carboxylate (R04031, EC 4.2.1.113). Catalysed by o-succinylbenzoate synthase: Shewmr7_3842.
5) 2-Succinylbenzoate <=> 2-Succinylbenzoyl-CoA. ATP + 2-Succinylbenzoate + CoA <=> AMP + Diphosphate + 2-Succinylbenzoyl-CoA (R04030, EC 6.2.1.26). Catalysed by o-succinylbenzoate---CoA ligase: Shewmr7_3843.
6) 2-Succinylbenzoyl-CoA <=> 1,4-Dihydroxy-2-naphthoyl-CoA. 2-Succinylbenzoyl-CoA <=> 1,4-Dihydroxy-2-naphthoyl-CoA + H2O (R07263, EC 4.1.3.36). Catalysed by naphthoate synthase: Shewmr7_4010.
7) 1,4-Dihydroxy-2-naphthoyl-CoA <=> 1,4-Dihydroxy-2-naphthoate. 1,4-Dihydroxy-2-naphthoyl-CoA + H2O <=> 1,4-Dihydroxy-2-naphthoate + CoA (R07262, EC 3.1.2.28). Catalysed by 1,4-dihydroxy-2-naphthoyl-CoA hydrolase: Shewmr7_0943.
8) 1,4-Dihydroxy-2-naphthoate + all-trans-Polyprenyl diphosphate <=> Demethylmenaquinol. all-trans-Polyprenyl diphosphate + 1,4-Dihydroxy-2-naphthoate <=> Demethylmenaquinol + Diphosphate + CO2 (R10757, EC 2.5.1.74). Catalysed by 1,4-dihydroxy-2-naphthoate polyprenyltransferase: Shewmr7_1692.
9) Demethylmenaquinol <=> Menaquinol. Demethylmenaquinol + S-Adenosyl-L-methionine <=> Menaquinol + S-Adenosyl-L-homocysteine (R09736, EC 2.1.1.163). Catalysed by demethylmenaquinone methyltransferase / 2-methoxy-6-polyprenyl-1,4-benzoquinol methylase: Shewmr7_0405.

[Thiamine biosynthesis, prokaryotes, AIR (+ DXP/tyrosine) => TMP/TPP (module M00127, complete in this genome)]
1) Sulfur-carrier protein <=> Adenylyl-[sulfur-carrier protein]. Sulfur-carrier protein + ATP <=> Adenylyl-[sulfur-carrier protein] + Diphosphate (R07459, EC 2.7.7.73). Catalysed by sulfur carrier protein ThiS adenylyltransferase: Shewmr7_2095.
2) Adenylyl-[sulfur-carrier protein] <=> Thiocarboxy-[sulfur-carrier protein]. [Enzyme]-S-sulfanylcysteine + Adenylyl-[sulfur-carrier protein] + Reduced acceptor <=> AMP + Thiocarboxy-[sulfur-carrier protein] + [Enzyme]-cysteine + Acceptor (R07461, EC 2.8.1.4). Catalysed by tRNA uracil 4-sulfurtransferase: Shewmr7_2799.
3) New starting compound: L-Tyrosine <=> Iminoglycine. L-Tyrosine + S-Adenosyl-L-methionine + Reduced acceptor <=> Iminoglycine + 4-Cresol + 5'-Deoxyadenosine + L-Methionine + Acceptor (R10246, EC 4.1.99.19). Catalysed by 2-iminoacetate synthase: Shewmr7_2092.
